Lactobacillus coryniformis subsp. coryniformis KCTC 3167 = DSM 20001 (Tjmoutinho/Lactobacillus): Citrate cycle (TCA cycle)
Organism: Loigolactobacillus coryniformis subsp. coryniformis KCTC 3167 = DSM 20001
6 reactions and 5 genes.
The model file names no subsystems; reactions are grouped by the subsystem or pathway that their identifiers have in BiGG, VMH, KEGG or MetaCyc, so a group may be only a fragment of its pathway.

reaction | equation | compartment | EC | gene rule | PMID
(S)-malate hydro-lyase (fumarate-forming) | L-Malate <=> H2O + Fumarate | cytosol | 4.2.1.2 | 913848_._6_._peg_._1554 | -
Isocitrate:NADP+ oxidoreductase (decarboxylating) | NADP + Isocitrate <=> NADPH + H+ + Oxalosuccinate | cytosol | 1.1.1.42 | 913848_._6_._peg_._2308 | -
oxalosuccinate carboxy-lyase (2-oxoglutarate-forming) | H+ + Oxalosuccinate => CO2 + 2-Oxoglutarate | cytosol | 1.1.1.42, 4.1.1.- | 913848_._6_._peg_._2308 | -
isocitrate hydro-lyase (cis-aconitate-forming) | Isocitrate <=> H2O + cis-Aconitate | cytosol | 4.2.1.3 | 913848_._6_._peg_._2310 | -
citrate hydro-lyase (cis-aconitate-forming) | Citrate <=> H2O + cis-Aconitate | cytosol | 4.2.1.3, 4.2.1.4 | 913848_._6_._peg_._2310 | -
acetyl-CoA:oxaloacetate C-acetyltransferase (thioester-hydrolysing) | H2O + Acetyl-CoA + Oxaloacetate => CoA + H+ + Citrate | cytosol | 2.3.3.1, 2.3.3.16, 2.3.3.3 | 913848_._6_._peg_._2309 or 913848_._6_._peg_._1221 | -

Genes: 913848_._6_._peg_._2308, 913848_._6_._peg_._1554, 913848_._6_._peg_._2310, 913848_._6_._peg_._2309, 913848_._6_._peg_._1221